One subsystem of AGORA 1.03 Lactobacillus amylovorus GRL 1112, a genome-scale metabolic model of Lactobacillus amylovorus GRL 1112: 5 reactions and 7 genes.

1. L-arabinitol:NADP oxidoreductase
   L-arabinitol + Nicotinamide adenine dinucleotide phosphate ⇌ L-arabinose + proton + Nicotinamide adenine dinucleotide phosphate - reduced  (cytosol)
   Genes: g.3001.peg.1469 or g.3001.peg.182 or g.3001.peg.2037

2. L-arabinose isomerase, EC 5.3.1.4, 5.3.1.5
   L-arabinose ⇌ L-Ribulose  (cytosol)
   Genes: g.3001.peg.1583

3. L-ribulose-5-phosphate 3-epimerase
   L-Ribulose 5-phosphate ⇌ L-Xylulose 5-phosphate  (cytosol)
   Genes: 695560.3.peg.1460

4. Rhamnulose-1-phosphate aldolase (xylulose-1-phosphate)
   L-Xylulose 1-phosphate → Dihydroxyacetone phosphate + glycolaldehyde  (cytosol)
   Genes: g.3001.peg.1440

5. xylose isomerase, EC 5.3.1.5
   aldehydo-D-xylose ⇌ D-xylulose  (cytosol)
   Genes: g.3001.peg.1544

Genes: g.3001.peg.1469, g.3001.peg.182, g.3001.peg.2037, g.3001.peg.1583, 695560.3.peg.1460, g.3001.peg.1440, g.3001.peg.1544

Subsystem: Pentose and glucuronate interconversions